De Novo Triacylglycerol Biosynthesis TG(20:1(11Z)/22:4(7Z,10Z,13Z,16Z)/20:4(5Z,8Z,11Z,14Z)) (PW138007)

Organism: Mus musculus
Category: Metabolic
Propagated by homology from PW023747

Summary:
A triglyceride (TG, triacylglycerol, TAG, or triacylglyceride) is an ester derived from glycerol and three fatty acids. Triglycerides are the main constituents of body fat in humans and other animals, as well as vegetable fat. They are also present in the blood to enable the bidirectional transference of adipose fat and blood glucose from the liver, and are a major component of human skin oils. (Wikipedia) De novo biosynthesis of triglycerides is also known as the phosphatidic acid pathway, and it is mainly associated with the liver and adipose tissue. All membrane-localized enzymes are coloured dark green in the image. First, dihydroxyacetone phosphate (or glycerone phosphate) from glycolysis is used by the cytosolic enzyme glycerol-3-phosphate dehydrogenase [NAD(+)] to synthesize sn-glycerol 3-phosphate. Second, the mitochondrial outer membrane enzyme glycerol-3-phosphate acyltransferase esterifies an acyl-group to the sn-1 position of sn-glycerol 3-phosphate to form 1-acyl-sn-glycerol 3-phosphate (lysophosphatidic acid or LPA). The next three steps are localized to the endoplasmic reticulum membrane. The enzyme 1-acyl-sn-glycerol-3-phosphate acyltransferase converts LPA into phosphatidic acid (1,2-diacyl-sn-glycerol 3-phosphate) by esterifying an acyl-group to the sn-2 position of the glycerol backbone. Next, magnesium-dependent phosphatidate phosphatase catalyzes the conversion of phosphatidic acid into diacylglycerol. Last, the enzyme diacylglycerol O-acyltransferase synthesizes triacylglycerol from diacylglycerol and a fatty acyl-CoA.

Proteins:
Glycerol-3-phosphate dehydrogenase [NAD(+)], cytoplasmic (Gpd1, P13707); Glycerol-3-phosphate dehydrogenase [NAD(+)], cytoplasmic (Gpd1, Q5DTS5); Glycerol-3-phosphate acyltransferase; 1-acyl-sn-glycerol-3-phosphate acyltransferase

Genes in the diagram:
Gpam, Agpat1, Lpin1, Dgat1

Metabolites:
Adrenoyl-CoA; Arachidonyl-CoA; Coenzyme A; DG(20:1(11Z)/22:4(7Z,10Z,13Z,16Z)/0:0); Dihydroxyacetone phosphate; Glycerol 3-phosphate; Gondoyl-CoA; Hydrogen Ion; LysoPA(20:1(11Z)/0:0); NAD; NADH; PA(20:1(11Z)/22:4(7Z,10Z,13Z,16Z)); Phosphate; TG(20:1(11Z)/22:4(7Z,10Z,13Z,16Z)/20:4(5Z,8Z,11Z,14Z)); Water

Reactions among these elements:
1. Dihydroxyacetone phosphate + NADH => Glycerol 3-phosphate + NAD; catalysed by Glycerol-3-phosphate dehydrogenase [NAD(+)], cytoplasmic (Gpd1)
2. Gondoyl-CoA + Glycerol 3-phosphate => Coenzyme A + LysoPA(20:1(11Z)/0:0); catalysed by Glycerol-3-phosphate acyltransferase (Gpam)
3. LysoPA(20:1(11Z)/0:0) + Adrenoyl-CoA => Coenzyme A + PA(20:1(11Z)/22:4(7Z,10Z,13Z,16Z)); catalysed by 1-Acyl-sn-glycerol-3-phosphate acyltransferase (Agpat2)
4. PA(20:1(11Z)/22:4(7Z,10Z,13Z,16Z)) + Water => DG(20:1(11Z)/22:4(7Z,10Z,13Z,16Z)/0:0) + Phosphate; catalysed by Phosphatidate phosphatase (Lpin1)
5. DG(20:1(11Z)/22:4(7Z,10Z,13Z,16Z)/0:0) + Arachidonyl-CoA => TG(20:1(11Z)/22:4(7Z,10Z,13Z,16Z)/20:4(5Z,8Z,11Z,14Z)) + Coenzyme A; catalysed by Diacylglycerol O-acyltransferase